# Nitrogen metabolism - Arcobacter sp. 15-2
KEGG pathway arco00910
Organism: Arcobacter sp. 15-2 (Prokaryotes > Bacteria > Campylobacterota > Arcobacter)
Genes are placed on KEGG's reference pathway by orthology. The organism may not use every step.
Only part of this genome's gene assignments is listed here.
Class: Metabolism > Energy metabolism

[Reactions]
- Nitrate <=> Nitrite. Nitrite + Acceptor + H2O <=> Nitrate + Reduced acceptor (R00798, EC 1.7.99.-). Catalysed by nitrate reductase (cytochrome): napA (ALC152_16400).
- Nitrate => Nitrite. 2 Ferrocytochrome + Nitrate <=> 2 Ferricytochrome + Nitrite + H2O (R03071, EC 1.9.6.1). Catalysed by nitrate reductase (cytochrome): napA.
